A KEGG organism pathway
Organism: Lycium barbarum (goji berry) (Eukaryotes > Plants > Eudicots > Nightshade family) (part 3 of 14)
Projected from a reference pathway through KEGG orthologs, so not all of it need apply to this organism.

Reaction sequence 14:
(4) Hydrogen peroxide => Oxygen. 2 Hydrogen peroxide <=> Oxygen + 2 H2O (R00009, EC 1.11.1.6). Catalysed by catalase: 132604187, 132604188, 132621194, 132628210.
(5) From the product of step 3: Glyoxylate + L-Glutamate <=> 2-Oxoglutarate + Glycine. Glycine + 2-Oxoglutarate <=> Glyoxylate + L-Glutamate (R00372, EC 2.6.1.4, 2.6.1.44). Catalysed by alanine-glyoxylate transaminase / (R)-3-amino-2-methylpropionate-pyruvate transaminase: 132606756, 132613893; alanine-glyoxylate transaminase / serine-glyoxylate transaminase / serine-pyruvate transaminase: 132604582; glutamate--glyoxylate aminotransferase: 132624683, 132625552, 132641124.
* Alternative to step 5: Glyoxylate <=> Glycine. L-Alanine + Glyoxylate <=> Pyruvate + Glycine (R00369, EC 2.6.1.44). Catalysed by alanine-glyoxylate transaminase / (R)-3-amino-2-methylpropionate-pyruvate transaminase: 132606756, 132613893; alanine-glyoxylate transaminase / serine-glyoxylate transaminase / serine-pyruvate transaminase: 132604582; glutamate--glyoxylate aminotransferase: 132624683, 132625552, 132641124.
(6) Glycine <=> L-Serine. 5,10-Methylenetetrahydrofolate + Glycine + H2O <=> Tetrahydrofolate + L-Serine (R00945, EC 2.1.2.1). Catalysed by glycine hydroxymethyltransferase: 132598683, 132604223, 132604224, 132604393, 132606362, 132621975, 132622129, 132624356, 132627669, 132635878, 132640761.
(7) L-Serine + Glyoxylate <=> Hydroxypyruvate + Glycine (R00588, EC 2.6.1.45). Catalysed by alanine-glyoxylate transaminase / serine-glyoxylate transaminase / serine-pyruvate transaminase: 132604582.
(8) Hydroxypyruvate <=> D-Glycerate. D-Glycerate + NAD+ <=> Hydroxypyruvate + NADH + H+ (R01388, EC 1.1.1.29, 1.1.1.81). Catalysed by glycerate dehydrogenase: 132599335; glyoxylate/hydroxypyruvate reductase: 132617493, 132634998, 132645630, 132645631. Alternatively: D-Glycerate + NADP+ <=> Hydroxypyruvate + NADPH + H+ (R01392, EC 1.1.1.79, 1.1.1.81). Catalysed by glyoxylate/hydroxypyruvate reductase: 132617493, 132634998, 132645630, 132645631; glyoxylate/succinic semialdehyde reductase: 132631609, 132633480.
(9) D-Glycerate <=> 3-Phospho-D-glycerate. ATP + D-Glycerate <=> ADP + 3-Phospho-D-glycerate (R01514, EC 2.7.1.31). Catalysed by D-glycerate 3-kinase: 132633363.
(10) From the product of step 7: Glycine <=> Ammonia. Glycine + Tetrahydrofolate + NAD+ <=> 5,10-Methylenetetrahydrofolate + Ammonia + CO2 + NADH + H+ (R01221, EC 1.4.1.27). Catalysed by glycine cleavage system P protein (glycine dehydrogenase): 132635899; dihydrolipoyl dehydrogenase: 132598429, 132604479, 132640319, 132640331; glycine cleavage system T protein (aminomethyltransferase): 132621590; glycine cleavage system H protein: 132606284, 132609748, 132622821, 132640629.

Reaction sequence 15:
(1) 5-Phospho-alpha-D-ribose 1-diphosphate <=> 1-(5-Phospho-D-ribosyl)-ATP. 1-(5-Phospho-D-ribosyl)-ATP + Diphosphate <=> ATP + 5-Phospho-alpha-D-ribose 1-diphosphate (R01071, EC 2.4.2.17). Catalysed by ATP phosphoribosyltransferase: 132598662.
(2) 1-(5-Phospho-D-ribosyl)-ATP <=> Phosphoribosyl-AMP. 1-(5-Phospho-D-ribosyl)-ATP + H2O <=> Phosphoribosyl-AMP + Diphosphate (R04035, EC 3.6.1.31). Catalysed by phosphoribosyl-AMP cyclohydrolase / phosphoribosyl-ATP pyrophosphohydrolase: 132604385.
(3) Phosphoribosyl-AMP <=> 5-(5-Phospho-D-ribosylaminoformimino)-1-(5-phosphoribosyl)-imidazole-4-carboxamide. Phosphoribosyl-AMP + H2O <=> 5-(5-Phospho-D-ribosylaminoformimino)-1-(5-phosphoribosyl)-imidazole-4-carboxamide (R04037, EC 3.5.4.19). Catalysed by phosphoribosyl-AMP cyclohydrolase / phosphoribosyl-ATP pyrophosphohydrolase: 132604385.
(4) 5-(5-Phospho-D-ribosylaminoformimino)-1-(5-phosphoribosyl)-imidazole-4-carboxamide <=> N-(5'-Phospho-D-1'-ribulosylformimino)-5-amino-1-(5''-phospho-D-ribosyl)-4-imidazolecarboxamide (R04640, EC 5.3.1.16). Catalysed by phosphoribosylformimino-5-aminoimidazole carboxamide ribotide isomerase: 132640016.
(5) N-(5'-Phospho-D-1'-ribulosylformimino)-5-amino-1-(5''-phospho-D-ribosyl)-4-imidazolecarboxamide <=> D-erythro-1-(Imidazol-4-yl)glycerol 3-phosphate. N-(5'-Phospho-D-1'-ribulosylformimino)-5-amino-1-(5''-phospho-D-ribosyl)-4-imidazolecarboxamide + L-Glutamine <=> D-erythro-1-(Imidazol-4-yl)glycerol 3-phosphate + 1-(5'-Phosphoribosyl)-5-amino-4-imidazolecarboxamide + L-Glutamate (R04558, EC 4.3.2.10). Catalysed by imidazole glycerol-phosphate synthase: 132617353.
(6) D-erythro-1-(Imidazol-4-yl)glycerol 3-phosphate <=> 3-(Imidazol-4-yl)-2-oxopropyl phosphate. D-erythro-1-(Imidazol-4-yl)glycerol 3-phosphate <=> 3-(Imidazol-4-yl)-2-oxopropyl phosphate + H2O (R03457, EC 4.2.1.19). Catalysed by imidazoleglycerol-phosphate dehydratase: 132610880.
(7) 3-(Imidazol-4-yl)-2-oxopropyl phosphate <=> L-Histidinol phosphate. L-Histidinol phosphate + 2-Oxoglutarate <=> 3-(Imidazol-4-yl)-2-oxopropyl phosphate + L-Glutamate (R03243, EC 2.6.1.9). Catalysed by histidinol-phosphate aminotransferase: 132614218.
(8) L-Histidinol phosphate <=> L-Histidinol. L-Histidinol phosphate + H2O <=> L-Histidinol + Orthophosphate (R03013, EC 3.1.3.15). Catalysed by inositol-phosphate phosphatase / L-galactose 1-phosphate phosphatase / histidinol-phosphatase: 132599198, 132615550, 132644329.
(9) L-Histidinol <=> L-Histidinal. L-Histidinol + NAD+ <=> L-Histidinal + NADH + H+ (R03012, EC 1.1.1.23). Catalysed by histidinol dehydrogenase: 132623324.
(10) L-Histidinal <=> L-Histidine. L-Histidinal + H2O + NAD+ <=> L-Histidine + NADH + H+ (R01163, EC 1.1.1.23). Catalysed by histidinol dehydrogenase: 132623324.

Reaction sequence 16 (genes listed for only part of it):
(1) 5-Phospho-alpha-D-ribose 1-diphosphate + L-Glutamine <=> 5-Phosphoribosylamine. 5-Phosphoribosylamine + Diphosphate + L-Glutamate <=> L-Glutamine + 5-Phospho-alpha-D-ribose 1-diphosphate + H2O (R01072, EC 2.4.2.14). Catalysed by amidophosphoribosyltransferase: 132599247, 132645870.
(2) 5-Phosphoribosylamine <=> 5'-Phosphoribosylglycinamide. ATP + 5-Phosphoribosylamine + Glycine <=> ADP + Orthophosphate + 5'-Phosphoribosylglycinamide (R04144, EC 6.3.4.13). Catalysed by phosphoribosylamine---glycine ligase: 132598633.
(3) 5'-Phosphoribosylglycinamide <=> 5'-Phosphoribosyl-N-formylglycinamide. 10-Formyltetrahydrofolate + 5'-Phosphoribosylglycinamide <=> Tetrahydrofolate + 5'-Phosphoribosyl-N-formylglycinamide (R04325, EC 2.1.2.2). Catalysed by phosphoribosylglycinamide formyltransferase: 132602029, 132614649, 132617518.
(4) 5'-Phosphoribosyl-N-formylglycinamide <=> 2-(Formamido)-N1-(5'-phosphoribosyl)acetamidine. ATP + 5'-Phosphoribosyl-N-formylglycinamide + L-Glutamine + H2O <=> ADP + Orthophosphate + 2-(Formamido)-N1-(5'-phosphoribosyl)acetamidine + L-Glutamate (R04463, EC 6.3.5.3). Catalysed by phosphoribosylformylglycinamidine synthase: 132598958, 132622631.
(5) 2-(Formamido)-N1-(5'-phosphoribosyl)acetamidine <=> Aminoimidazole ribotide. ATP + 2-(Formamido)-N1-(5'-phosphoribosyl)acetamidine <=> ADP + Orthophosphate + Aminoimidazole ribotide (R04208, EC 6.3.3.1). Catalysed by phosphoribosylformylglycinamidine cyclo-ligase: 132627177.
(6) Aminoimidazole ribotide <=> 5-Carboxyamino-1-(5-phospho-D-ribosyl)imidazole. Reaction R07404. No gene is listed for this step.
(7) 5-Carboxyamino-1-(5-phospho-D-ribosyl)imidazole <=> 1-(5-Phospho-D-ribosyl)-5-amino-4-imidazolecarboxylate. Reaction R07405. No gene is listed for this step.
* Alternative to steps 6-7: Aminoimidazole ribotide <=> 1-(5-Phospho-D-ribosyl)-5-amino-4-imidazolecarboxylate. 1-(5-Phospho-D-ribosyl)-5-amino-4-imidazolecarboxylate <=> Aminoimidazole ribotide + CO2 (R04209, EC 4.1.1.21). Catalysed by phosphoribosylaminoimidazole carboxylase: 132614254.
(8) 1-(5-Phospho-D-ribosyl)-5-amino-4-imidazolecarboxylate <=> 1-(5'-Phosphoribosyl)-5-amino-4-(N-succinocarboxamide)-imidazole. ATP + 1-(5-Phospho-D-ribosyl)-5-amino-4-imidazolecarboxylate + L-Aspartate <=> ADP + Orthophosphate + 1-(5'-Phosphoribosyl)-5-amino-4-(N-succinocarboxamide)-imidazole (R04591, EC 6.3.2.6). Catalysed by phosphoribosylaminoimidazole-succinocarboxamide synthase: 132645123.
(9) 1-(5'-Phosphoribosyl)-5-amino-4-(N-succinocarboxamide)-imidazole <=> 1-(5'-Phosphoribosyl)-5-amino-4-imidazolecarboxamide. 1-(5'-Phosphoribosyl)-5-amino-4-(N-succinocarboxamide)-imidazole <=> Fumarate + 1-(5'-Phosphoribosyl)-5-amino-4-imidazolecarboxamide (R04559, EC 4.3.2.2). Catalysed by adenylosuccinate lyase: 132602846.
(10) 1-(5'-Phosphoribosyl)-5-amino-4-imidazolecarboxamide <=> 1-(5'-Phosphoribosyl)-5-formamido-4-imidazolecarboxamide. 10-Formyltetrahydrofolate + 1-(5'-Phosphoribosyl)-5-amino-4-imidazolecarboxamide <=> Tetrahydrofolate + 1-(5'-Phosphoribosyl)-5-formamido-4-imidazolecarboxamide (R04560, EC 2.1.2.3). Catalysed by phosphoribosylaminoimidazolecarboxamide formyltransferase / IMP cyclohydrolase: 132621756.
(11) 1-(5'-Phosphoribosyl)-5-formamido-4-imidazolecarboxamide <=> IMP. IMP + H2O <=> 1-(5'-Phosphoribosyl)-5-formamido-4-imidazolecarboxamide (R01127, EC 3.5.4.10). Catalysed by phosphoribosylaminoimidazolecarboxamide formyltransferase / IMP cyclohydrolase: 132621756.

Reaction sequence 17 (genes listed for only part of it):
(1) L-Methionine <=> S-Adenosyl-L-methionine. Orthophosphate + Diphosphate + S-Adenosyl-L-methionine <=> ATP + L-Methionine + H2O (R00177, EC 2.5.1.6). Catalysed by S-adenosylmethionine synthetase: 132598498, 132604473, 132606879, 132607127, 132629998.
(2) S-Adenosyl-L-methionine <=> S-Adenosylmethioninamine. S-Adenosyl-L-methionine + H+ <=> S-Adenosylmethioninamine + CO2 (R00178, EC 4.1.1.50). Catalysed by S-adenosylmethionine decarboxylase: 132599860, 132602900, 132613243, 132621656, 132626196, 132641875.
(3) S-Adenosylmethioninamine <=> 5'-Methylthioadenosine. S-Adenosylmethioninamine + Putrescine <=> 5'-Methylthioadenosine + Spermidine (R01920, EC 2.5.1.16). Catalysed by spermidine synthase: 132613763, 132632043, 132641370.
(4) 5'-Methylthioadenosine <=> 5-Methylthio-D-ribose. 5'-Methylthioadenosine + H2O <=> Adenine + 5-Methylthio-D-ribose (R01401, EC 3.2.2.16). Catalysed by 5'-methylthioadenosine nucleosidase: 132599280.
(5) 5-Methylthio-D-ribose <=> S-Methyl-5-thio-D-ribose 1-phosphate. ATP + 5-Methylthio-D-ribose <=> ADP + S-Methyl-5-thio-D-ribose 1-phosphate (R04143, EC 2.7.1.100). Catalysed by 5-methylthioribose kinase: 132598985.
(6) S-Methyl-5-thio-D-ribose 1-phosphate <=> S-Methyl-5-thio-D-ribulose 1-phosphate (R04420, EC 5.3.1.23). Catalysed by methylthioribose-1-phosphate isomerase: 132611530, 132635733.
(7) S-Methyl-5-thio-D-ribulose 1-phosphate <=> 2,3-Diketo-5-methylthiopentyl-1-phosphate. S-Methyl-5-thio-D-ribulose 1-phosphate <=> 2,3-Diketo-5-methylthiopentyl-1-phosphate + H2O (R07392, EC 4.2.1.109). Catalysed by methylthioribulose 1-phosphate dehydratase / enolase-phosphatase E1: 132617135, 132628832.
(8) 2,3-Diketo-5-methylthiopentyl-1-phosphate <=> 2-Hydroxy-3-keto-5-methylthiopentenyl-1-phosphate. Reaction R07393. No gene is listed for this step.
(9) 2-Hydroxy-3-keto-5-methylthiopentenyl-1-phosphate <=> 1,2-Dihydroxy-5-(methylthio)pent-1-en-3-one. Reaction R07394. No gene is listed for this step.
* Alternative to steps 8-9: 2,3-Diketo-5-methylthiopentyl-1-phosphate <=> 1,2-Dihydroxy-5-(methylthio)pent-1-en-3-one. 2,3-Diketo-5-methylthiopentyl-1-phosphate + H2O <=> 1,2-Dihydroxy-5-(methylthio)pent-1-en-3-one + Orthophosphate (R07395, EC 3.1.3.77). Catalysed by methylthioribulose 1-phosphate dehydratase / enolase-phosphatase E1: 132617135, 132628832.
(10) 1,2-Dihydroxy-5-(methylthio)pent-1-en-3-one <=> 4-Methylthio-2-oxobutanoic acid. 1,2-Dihydroxy-5-(methylthio)pent-1-en-3-one + Oxygen <=> 4-Methylthio-2-oxobutanoic acid + Formate (R07364, EC 1.13.11.54). Catalysed by 1,2-dihydroxy-3-keto-5-methylthiopentene dioxygenase: 132610226, 132611024, 132611323.
(11) 4-Methylthio-2-oxobutanoic acid => L-Methionine. 4-Methylthio-2-oxobutanoic acid + L-Glutamate <=> L-Methionine + 2-Oxoglutarate (R07396, EC 2.6.1.5). Catalysed by tyrosine aminotransferase: 132602514, 132614388, 132617657, 132617934, 132618165, 132618985, 132627334, 132628881. Alternatively: L-Glutamine + 4-Methylthio-2-oxobutanoic acid <=> 2-Oxoglutaramate + L-Methionine (R12507, EC 2.6.1.117). Catalysed by L-glutamine---4-(methylsulfanyl)-2-oxobutanoate aminotransferase: 132627038.

Reaction sequence 18:
(1) L-Glutamate <=> L-Glutamyl-tRNA(Glu). tRNA(Glu) + L-Glutamate + ATP <=> L-Glutamyl-tRNA(Glu) + Diphosphate + AMP (R05578, EC 6.1.1.17). Catalysed by glutamyl-tRNA synthetase: 132598535, 132599412.
(2) L-Glutamyl-tRNA(Glu) <=> (S)-4-Amino-5-oxopentanoate. L-Glutamyl-tRNA(Glu) + NADPH + H+ <=> (S)-4-Amino-5-oxopentanoate + tRNA(Glu) + NADP+ (R04109, EC 1.2.1.70). Catalysed by glutamyl-tRNA reductase: 132598881, 132627677.
(3) (S)-4-Amino-5-oxopentanoate <=> 5-Aminolevulinate. 5-Aminolevulinate <=> (S)-4-Amino-5-oxopentanoate (R02272, EC 5.4.3.8). Catalysed by glutamate-1-semialdehyde 2,1-aminomutase: 132613885, 132621568.
(4) 5-Aminolevulinate <=> Porphobilinogen. 2 5-Aminolevulinate <=> Porphobilinogen + 2 H2O (R00036, EC 4.2.1.24). Catalysed by porphobilinogen synthase: 132604280, 132635606.
(5) Porphobilinogen <=> Hydroxymethylbilane. 4 Porphobilinogen + H2O <=> Hydroxymethylbilane + 4 Ammonia (R00084, EC 2.5.1.61). Catalysed by hydroxymethylbilane synthase: 132616677, 132636262.
(6) Hydroxymethylbilane <=> Uroporphyrinogen III. Hydroxymethylbilane <=> Uroporphyrinogen III + H2O (R03165, EC 4.2.1.75). Catalysed by uroporphyrinogen-III synthase: 132627906.
(7) Uroporphyrinogen III <=> Coproporphyrinogen III. Uroporphyrinogen III <=> Coproporphyrinogen III + 4 CO2 (R03197, EC 4.1.1.37). Catalysed by uroporphyrinogen decarboxylase: 132629085, 132638107.
(8) Coproporphyrinogen III <=> Protoporphyrinogen IX. Coproporphyrinogen III + Oxygen <=> Protoporphyrinogen IX + 2 CO2 + 2 H2O (R03220, EC 1.3.3.3). Catalysed by coproporphyrinogen III oxidase: 132631911.
(9) Protoporphyrinogen IX <=> Protoporphyrin. Protoporphyrinogen IX + 3 Oxygen <=> Protoporphyrin + 3 Hydrogen peroxide (R03222, EC 1.3.3.4). Catalysed by protoporphyrinogen/coproporphyrinogen III oxidase: 132616532, 132644882.
(10) Protoporphyrin <=> Heme. Protoporphyrin + Fe2+ <=> Heme + 2 H+ (R00310, EC 4.98.1.1). Catalysed by protoporphyrin/coproporphyrin ferrochelatase: 132635888, 132640946.

Reaction sequence 19 (genes listed for only part of it):
(1) Chorismate <=> Isochorismate (R01717, EC 5.4.4.2). Catalysed by menaquinone-specific isochorismate synthase: 132600838; isochorismate synthase / 2-succinyl-5-enolpyruvyl-6-hydroxy-3-cyclohexene-1-carboxylate synthase / 2-succinyl-6-hydroxy-2,4-cyclohexadiene-1-carboxylate synthase / o-succinylbenzoate synthase: 132614793.
(2) Isochorismate <=> 2-Succinyl-5-enolpyruvyl-6-hydroxy-3-cyclohexene-1-carboxylate. Isochorismate + 2-Oxoglutarate <=> 2-Succinyl-5-enolpyruvyl-6-hydroxy-3-cyclohexene-1-carboxylate + CO2 (R08165, EC 2.2.1.9). Catalysed by isochorismate synthase / 2-succinyl-5-enolpyruvyl-6-hydroxy-3-cyclohexene-1-carboxylate synthase / 2-succinyl-6-hydroxy-2,4-cyclohexadiene-1-carboxylate synthase / o-succinylbenzoate synthase: 132614793.
(3) 2-Succinyl-5-enolpyruvyl-6-hydroxy-3-cyclohexene-1-carboxylate <=> (1R,6R)-6-Hydroxy-2-succinylcyclohexa-2,4-diene-1-carboxylate. 2-Succinyl-5-enolpyruvyl-6-hydroxy-3-cyclohexene-1-carboxylate <=> (1R,6R)-6-Hydroxy-2-succinylcyclohexa-2,4-diene-1-carboxylate + Pyruvate (R08166, EC 4.2.99.20). Catalysed by isochorismate synthase / 2-succinyl-5-enolpyruvyl-6-hydroxy-3-cyclohexene-1-carboxylate synthase / 2-succinyl-6-hydroxy-2,4-cyclohexadiene-1-carboxylate synthase / o-succinylbenzoate synthase: 132614793.
(4) (1R,6R)-6-Hydroxy-2-succinylcyclohexa-2,4-diene-1-carboxylate <=> 2-Succinylbenzoate. 2-Succinylbenzoate + H2O <=> (1R,6R)-6-Hydroxy-2-succinylcyclohexa-2,4-diene-1-carboxylate (R04031, EC 4.2.1.113). Catalysed by isochorismate synthase / 2-succinyl-5-enolpyruvyl-6-hydroxy-3-cyclohexene-1-carboxylate synthase / 2-succinyl-6-hydroxy-2,4-cyclohexadiene-1-carboxylate synthase / o-succinylbenzoate synthase: 132614793.
(5) 2-Succinylbenzoate <=> 2-Succinylbenzoyl-CoA. ATP + 2-Succinylbenzoate + CoA <=> AMP + Diphosphate + 2-Succinylbenzoyl-CoA (R04030, EC 6.2.1.26). Catalysed by o-succinylbenzoate---CoA ligase: 132623485.
(6) 2-Succinylbenzoyl-CoA <=> 1,4-Dihydroxy-2-naphthoyl-CoA. 2-Succinylbenzoyl-CoA <=> 1,4-Dihydroxy-2-naphthoyl-CoA + H2O (R07263, EC 4.1.3.36). Catalysed by naphthoate synthase: 132641095.
(7) 1,4-Dihydroxy-2-naphthoyl-CoA <=> 1,4-Dihydroxy-2-naphthoate. 1,4-Dihydroxy-2-naphthoyl-CoA + H2O <=> 1,4-Dihydroxy-2-naphthoate + CoA (R07262, EC 3.1.2.28). Catalysed by 1,4-dihydroxy-2-naphthoyl-CoA hydrolase: 132617297, 132623349.
(8) 1,4-Dihydroxy-2-naphthoate <=> 2-Carboxy-1,4-naphthoquinone. Reaction R12254. No gene is listed for this step.
(9) 2-Carboxy-1,4-naphthoquinone + Phytyl diphosphate <=> 2-Phytyl-1,4-naphthoquinone. Phytyl diphosphate + 2-Carboxy-1,4-naphthoquinone <=> 2-Phytyl-1,4-naphthoquinone + Diphosphate + CO2 (R12255, EC 2.5.1.130). Catalysed by 2-carboxy-1,4-naphthoquinone phytyltransferase: 132598810.
(10) 2-Phytyl-1,4-naphthoquinone <=> Demethylphylloquinol. 2-Phytyl-1,4-naphthoquinone + NADPH + H+ <=> Demethylphylloquinol + NADP+ (R11061, EC 1.6.5.12). Catalysed by demethylphylloquinone reductase: 132617261.
(11) Demethylphylloquinol <=> Phylloquinol. Demethylphylloquinol + S-Adenosyl-L-methionine <=> Phylloquinol + S-Adenosyl-L-homocysteine (R04994, EC 2.1.1.329). Catalysed by demethylphylloquinol methyltransferase: 132636106.

Reaction sequence 20:
(1) GTP <=> 2,5-Diamino-6-(5-phospho-D-ribosylamino)pyrimidin-4(3H)-one. GTP + 4 H2O <=> Formate + 2,5-Diamino-6-(5-phospho-D-ribosylamino)pyrimidin-4(3H)-one + 2 Orthophosphate (R00425, EC 3.5.4.25). Catalysed by 3,4-dihydroxy 2-butanone 4-phosphate synthase / GTP cyclohydrolase II: 132598816, 132614056, 132643516.
(2) 2,5-Diamino-6-(5-phospho-D-ribosylamino)pyrimidin-4(3H)-one <=> 5-Amino-6-(5'-phosphoribosylamino)uracil. 2,5-Diamino-6-(5-phospho-D-ribosylamino)pyrimidin-4(3H)-one + H2O <=> 5-Amino-6-(5'-phosphoribosylamino)uracil + Ammonia (R03459, EC 3.5.4.26). Catalysed by diaminohydroxyphosphoribosylaminopyrimidine deaminase / 5-amino-6-(5-phosphoribosylamino)uracil reductase: 132613784, 132645589.
(3) 5-Amino-6-(5'-phosphoribosylamino)uracil <=> 5-Amino-6-(5'-phospho-D-ribitylamino)uracil. 5-Amino-6-(5'-phospho-D-ribitylamino)uracil + NADP+ <=> 5-Amino-6-(5'-phosphoribosylamino)uracil + NADPH + H+ (R03458, EC 1.1.1.193). Catalysed by diaminohydroxyphosphoribosylaminopyrimidine deaminase / 5-amino-6-(5-phosphoribosylamino)uracil reductase: 132613784, 132645589.
(4) 5-Amino-6-(5'-phospho-D-ribitylamino)uracil <=> 5-Amino-6-(1-D-ribitylamino)uracil. 5-Amino-6-(5'-phospho-D-ribitylamino)uracil + H2O <=> 5-Amino-6-(1-D-ribitylamino)uracil + Orthophosphate (R07280, EC 3.1.3.104). Catalysed by FMN hydrolase / 5-amino-6-(5-phospho-D-ribitylamino)uracil phosphatase: 132640052; 5-amino-6-(5-phospho-D-ribitylamino)uracil phosphatase: 132634895.
(5) New starting compound: D-Ribulose 5-phosphate <=> L-3,4-Dihydroxybutan-2-one 4-phosphate. D-Ribulose 5-phosphate <=> L-3,4-Dihydroxybutan-2-one 4-phosphate + Formate (R07281, EC 4.1.99.12). Catalysed by 3,4-dihydroxy 2-butanone 4-phosphate synthase / GTP cyclohydrolase II: 132598816, 132614056, 132643516.
(6) 5-Amino-6-(1-D-ribitylamino)uracil + L-3,4-Dihydroxybutan-2-one 4-phosphate <=> 6,7-Dimethyl-8-(D-ribityl)lumazine. 5-Amino-6-(1-D-ribitylamino)uracil + L-3,4-Dihydroxybutan-2-one 4-phosphate <=> 6,7-Dimethyl-8-(D-ribityl)lumazine + 2 H2O + Orthophosphate (R04457, EC 2.5.1.78). Catalysed by 6,7-dimethyl-8-ribityllumazine synthase: 132604297, 132604299, 132609264.
(7) 6,7-Dimethyl-8-(D-ribityl)lumazine <=> Riboflavin. 2 6,7-Dimethyl-8-(D-ribityl)lumazine <=> Riboflavin + 5-Amino-6-(1-D-ribitylamino)uracil (R00066, EC 2.5.1.9). Catalysed by riboflavin synthase: 132616501, 132617280.
(8) Riboflavin <=> FMN. ATP + Riboflavin <=> ADP + FMN (R00549, EC 2.7.1.26). Catalysed by riboflavin kinase / FMN hydrolase: 132618640, 132622454.
(9) FMN <=> FAD. ATP + FMN <=> Diphosphate + FAD (R00161, EC 2.7.7.2). Catalysed by FAD synthetase: 132614500.

Reaction sequence 21:
(1) L-Leucine <=> 4-Methyl-2-oxopentanoate. L-Leucine + 2-Oxoglutarate <=> 4-Methyl-2-oxopentanoate + L-Glutamate (R01090, EC 2.6.1.42). Catalysed by branched-chain amino acid aminotransferase: 132604047, 132604048, 132616837, 132622554, 132627717, 132627718.
(2) 4-Methyl-2-oxopentanoate + Enzyme N6-(lipoyl)lysine => [Dihydrolipoyllysine-residue (2-methylpropanoyl)transferase] S-(3-methylbutanoyl)dihydrolipoyllysine. 4-Methyl-2-oxopentanoate + Thiamin diphosphate <=> 3-Methyl-1-hydroxybutyl-ThPP + CO2 (R07601, EC 1.2.4.4). Catalysed by 2-oxoisovalerate dehydrogenase E1 component subunit alpha: 132602416, 132612561, 132627204, 132639976, 132641729; 2-oxoisovalerate dehydrogenase E1 component subunit beta: 132626512. Then: 3-Methyl-1-hydroxybutyl-ThPP + Enzyme N6-(lipoyl)lysine <=> [Dihydrolipoyllysine-residue (2-methylpropanoyl)transferase] S-(3-methylbutanoyl)dihydrolipoyllysine + Thiamin diphosphate (R07602, EC 1.2.4.4). Catalysed by 2-oxoisovalerate dehydrogenase E1 component subunit alpha: 132602416, 132612561, 132627204, 132639976, 132641729; 2-oxoisovalerate dehydrogenase E1 component subunit beta: 132626512.
(3) [Dihydrolipoyllysine-residue (2-methylpropanoyl)transferase] S-(3-methylbutanoyl)dihydrolipoyllysine <=> 3-Methylbutanoyl-CoA + Enzyme N6-(dihydrolipoyl)lysine. 3-Methylbutanoyl-CoA + Enzyme N6-(dihydrolipoyl)lysine <=> CoA + [Dihydrolipoyllysine-residue (2-methylpropanoyl)transferase] S-(3-methylbutanoyl)dihydrolipoyllysine (R04097, EC 2.3.1.168). Catalysed by 2-oxoisovalerate dehydrogenase E2 component (dihydrolipoyl transacylase): 132626774.
(4) Enzyme N6-(dihydrolipoyl)lysine <=> Enzyme N6-(lipoyl)lysine. Enzyme N6-(dihydrolipoyl)lysine + NAD+ <=> Enzyme N6-(lipoyl)lysine + NADH + H+ (R07618, EC 1.8.1.4). Catalysed by dihydrolipoyl dehydrogenase: 132598429, 132604479, 132640319, 132640331.
(5) From the product of step 3: 3-Methylbutanoyl-CoA <=> 3-Methylcrotonyl-CoA. 3-Methylbutanoyl-CoA + FAD <=> 3-Methylcrotonyl-CoA + FADH2 (R04095, EC 1.3.8.4, 1.3.8.7). Catalysed by acyl-CoA dehydrogenase: 132640214; isovaleryl-CoA dehydrogenase: 132600439, 132626061.
(6) 3-Methylcrotonyl-CoA <=> 3-Methylglutaconyl-CoA. ATP + 3-Methylcrotonyl-CoA + HCO3- <=> ADP + Orthophosphate + 3-Methylglutaconyl-CoA (R04138, EC 6.4.1.4). Catalysed by 3-methylcrotonyl-CoA carboxylase alpha subunit: 132610828; 3-methylcrotonyl-CoA carboxylase beta subunit: 132599036.
(7) 3-Methylglutaconyl-CoA <=> (S)-3-Hydroxy-3-methylglutaryl-CoA. (S)-3-Hydroxy-3-methylglutaryl-CoA <=> 3-Methylglutaconyl-CoA + H2O (R02085, EC 4.2.1.18). Catalysed by methylglutaconyl-CoA hydratase: 132635160.
(8) (S)-3-Hydroxy-3-methylglutaryl-CoA <=> Acetoacetate. (S)-3-Hydroxy-3-methylglutaryl-CoA <=> Acetyl-CoA + Acetoacetate (R01360, EC 4.1.3.4). Catalysed by hydroxymethylglutaryl-CoA lyase: 132643635, 132645003.

Reaction sequence 22:
(1) D-Glyceraldehyde 3-phosphate + Pyruvate <=> 1-Deoxy-D-xylulose 5-phosphate. Pyruvate + D-Glyceraldehyde 3-phosphate <=> 1-Deoxy-D-xylulose 5-phosphate + CO2 (R05636, EC 2.2.1.7). Catalysed by 1-deoxy-D-xylulose-5-phosphate synthase: 132614438, 132626871, 132635781.
(2) 1-Deoxy-D-xylulose 5-phosphate <=> 2-C-Methyl-D-erythritol 4-phosphate. 2-C-Methyl-D-erythritol 4-phosphate + NADP+ <=> 1-Deoxy-D-xylulose 5-phosphate + NADPH + H+ (R05688, EC 1.1.1.267). Catalysed by 1-deoxy-D-xylulose-5-phosphate reductoisomerase: 132615378, 132632790.
(3) 2-C-Methyl-D-erythritol 4-phosphate <=> 4-(Cytidine 5'-diphospho)-2-C-methyl-D-erythritol. 2-C-Methyl-D-erythritol 4-phosphate + CTP <=> 4-(Cytidine 5'-diphospho)-2-C-methyl-D-erythritol + Diphosphate (R05633, EC 2.7.7.60). Catalysed by 2-C-methyl-D-erythritol 4-phosphate cytidylyltransferase: 132598575.
(4) 4-(Cytidine 5'-diphospho)-2-C-methyl-D-erythritol <=> 2-Phospho-4-(cytidine 5'-diphospho)-2-C-methyl-D-erythritol. 4-(Cytidine 5'-diphospho)-2-C-methyl-D-erythritol + ATP <=> 2-Phospho-4-(cytidine 5'-diphospho)-2-C-methyl-D-erythritol + ADP (R05634, EC 2.7.1.148). Catalysed by 4-diphosphocytidyl-2-C-methyl-D-erythritol kinase: 132626280.
(5) 2-Phospho-4-(cytidine 5'-diphospho)-2-C-methyl-D-erythritol <=> 2-C-Methyl-D-erythritol 2,4-cyclodiphosphate. 2-Phospho-4-(cytidine 5'-diphospho)-2-C-methyl-D-erythritol <=> 2-C-Methyl-D-erythritol 2,4-cyclodiphosphate + CMP (R05637, EC 4.6.1.12). Catalysed by 2-C-methyl-D-erythritol 2,4-cyclodiphosphate synthase: 132634852.
(6) 2-C-Methyl-D-erythritol 2,4-cyclodiphosphate <=> 1-Hydroxy-2-methyl-2-butenyl 4-diphosphate. 2-C-Methyl-D-erythritol 2,4-cyclodiphosphate + 2 Reduced ferredoxin <=> 1-Hydroxy-2-methyl-2-butenyl 4-diphosphate + H2O + 2 Oxidized ferredoxin (R08689, EC 1.17.7.1). Catalysed by (E)-4-hydroxy-3-methylbut-2-enyl-diphosphate synthase: 132600423. Alternatively: 1-Hydroxy-2-methyl-2-butenyl 4-diphosphate + H2O + Oxidized flavodoxin <=> 2-C-Methyl-D-erythritol 2,4-cyclodiphosphate + Reduced flavodoxin (R10859, EC 1.17.7.3). Catalysed by (E)-4-hydroxy-3-methylbut-2-enyl-diphosphate synthase: 132600423.
(7) 1-Hydroxy-2-methyl-2-butenyl 4-diphosphate <=> Isopentenyl diphosphate. 1-Hydroxy-2-methyl-2-butenyl 4-diphosphate + 2 Reduced ferredoxin + 2 H+ <=> Isopentenyl diphosphate + 2 Oxidized ferredoxin + H2O (R05884, EC 1.17.7.4). Catalysed by 4-hydroxy-3-methylbut-2-en-1-yl diphosphate reductase: 132599139.
(8) Isopentenyl diphosphate <=> Dimethylallyl diphosphate (R01123, EC 5.3.3.2). Catalysed by isopentenyl-diphosphate Delta-isomerase: 132614333, 132640059.

Reaction sequence 23:
(1) L-Aspartate <=> 4-Phospho-L-aspartate. ATP + L-Aspartate <=> ADP + 4-Phospho-L-aspartate (R00480, EC 2.7.2.4). Catalysed by aspartate kinase: 132625855; bifunctional aspartokinase / homoserine dehydrogenase 1: 132606210, 132644688.
(2) 4-Phospho-L-aspartate <=> L-Aspartate 4-semialdehyde. L-Aspartate 4-semialdehyde + Orthophosphate + NADP+ <=> 4-Phospho-L-aspartate + NADPH + H+ (R02291, EC 1.2.1.11). Catalysed by aspartate-semialdehyde dehydrogenase: 132625856.
(3) L-Aspartate 4-semialdehyde <=> (2S,4S)-4-Hydroxy-2,3,4,5-tetrahydrodipicolinate. L-Aspartate 4-semialdehyde + Pyruvate <=> (2S,4S)-4-Hydroxy-2,3,4,5-tetrahydrodipicolinate + H2O (R10147, EC 4.3.3.7). Catalysed by 4-hydroxy-tetrahydrodipicolinate synthase: 132617013.
(4) (2S,4S)-4-Hydroxy-2,3,4,5-tetrahydrodipicolinate <=> 2,3,4,5-Tetrahydrodipicolinate. 2,3,4,5-Tetrahydrodipicolinate + NAD+ + H2O <=> (2S,4S)-4-Hydroxy-2,3,4,5-tetrahydrodipicolinate + NADH + H+ (R04198, EC 1.17.1.8). Catalysed by 4-hydroxy-tetrahydrodipicolinate reductase: 132598693, 132645197, 132645199. Alternatively: 2,3,4,5-Tetrahydrodipicolinate + NADP+ + H2O <=> (2S,4S)-4-Hydroxy-2,3,4,5-tetrahydrodipicolinate + NADPH + H+ (R04199, EC 1.17.1.8). Catalysed by 4-hydroxy-tetrahydrodipicolinate reductase: 132598693, 132645197, 132645199.
(5) 2,3,4,5-Tetrahydrodipicolinate <=> LL-2,6-Diaminoheptanedioate. LL-2,6-Diaminoheptanedioate + 2-Oxoglutarate <=> 2,3,4,5-Tetrahydrodipicolinate + L-Glutamate + H2O (R07613, EC 2.6.1.83). Catalysed by LL-diaminopimelate aminotransferase: 132603176, 132643749.
(6) LL-2,6-Diaminoheptanedioate <=> meso-2,6-Diaminoheptanedioate (R02735, EC 5.1.1.7). Catalysed by diaminopimelate epimerase: 132630214.
(7) meso-2,6-Diaminoheptanedioate <=> L-Lysine. meso-2,6-Diaminoheptanedioate <=> L-Lysine + CO2 (R00451, EC 4.1.1.20). Catalysed by diaminopimelate decarboxylase: 132599189.

Reaction sequence 24:
(1) ADP <=> dADP. dADP + Thioredoxin disulfide + H2O <=> Thioredoxin + ADP (R02017, EC 1.17.4.1). Catalysed by ribonucleoside-diphosphate reductase subunit M1: 132613890, 132614000; ribonucleoside-diphosphate reductase subunit M2: 132621350, 132645011.
(2) dADP <=> dATP. ATP + dADP <=> ADP + dATP (R01137, EC 2.7.4.6). Catalysed by nucleoside-diphosphate kinase: 132601856, 132608777, 132632490, 132634777, 132640748, 132645812.
(3) New starting compound: GDP <=> dGDP. dGDP + Thioredoxin disulfide + H2O <=> GDP + Thioredoxin (R02019, EC 1.17.4.1). Catalysed by ribonucleoside-diphosphate reductase subunit M1: 132613890, 132614000; ribonucleoside-diphosphate reductase subunit M2: 132621350, 132645011.
(4) dGDP <=> dGTP. ATP + dGDP <=> ADP + dGTP (R01857, EC 2.7.4.6). Catalysed by nucleoside-diphosphate kinase: 132601856, 132608777, 132632490, 132634777, 132640748, 132645812.

This pathway is Metabolic pathways - Lycium barbarum (goji berry).
KEGG pathway lbb01100
